One subsystem of Lahtvee2016 - Automatically generated model for S. cerevisiae - etoh20_1 (BioModels MODEL1511100000), a genome-scale metabolic model of Saccharomyces cerevisiae: 8 reactions.

1. 2-aminoadipate transaminase, EC 2.6.1.39
   L-glutamate + 2-oxoadipate ⇌ 2-oxoglutarate + L-2-aminoadipate  (cytosol)

2. Saccharopine dehydrogenase [NAD+, L-lysine-forming], EC 1.5.1.7
   L-saccharopine + NAD(+) + H2O ⇌ NADH + 2-oxoglutarate + L-lysine  (cytosol)

3. L-aminoadipate-semialdehyde dehydrogenase, EC 1.2.1.31
   ATP + NADPH + L-2-aminoadipate → AMP + NADP(+) + L-2-aminoadipate 6-semialdehyde + diphosphate  (cytosol)

4. Saccharopine dehydrogenase [NADP+, L-glutamate-forming], EC 1.5.1.10
   NADPH + L-glutamate + L-2-aminoadipate 6-semialdehyde ⇌ L-saccharopine + NADP(+) + H2O  (cytosol)

5. L-aminoadipate-semialdehyde dehydrogenase, EC 1.2.1.31
   ATP + NADH + L-2-aminoadipate → AMP + NAD(+) + L-2-aminoadipate 6-semialdehyde + diphosphate  (cytosol)

6. Homoisocitrate dehydrogenase, mitochondrial, EC 1.1.1.87
   NAD(+) + homoisocitrate ⇌ NADH + 2-oxoadipate + CO2  (mitochondria)

7. Homoaconitase, mitochondrial, EC 4.2.1.36
   homoisocitrate ⇌ but-1-ene-1,2,4-tricarboxylate + H2O  (mitochondria)

8. 2-methylcitrate dehydratase, EC 4.2.1.79
   homocitrate ⇌ but-1-ene-1,2,4-tricarboxylate + H2O  (mitochondria)

Subsystem: Lysine metabolism